A KEGG organism pathway
Organism: Mesorhizobium sp. AR10 (Prokaryotes > Bacteria > Alphaproteobacteria > Mesorhizobium)
Derived from the reference map by orthology, which does not show that the pathway is active here.
Only part of this genome's gene assignments is listed here.

## Genes
ligA (LHFGNBLO_003145): DNA ligase (NAD+) [K01972; EC 6.5.1.2]
polA (LHFGNBLO_001933): DNA polymerase I [K02335; EC 2.7.7.7]
uvrA (LHFGNBLO_004139): excinuclease ABC subunit A [K03701]
uvrB (LHFGNBLO_002600): excinuclease ABC subunit B [K03702]
uvrC (LHFGNBLO_005080): excinuclease ABC subunit C [K03703]
mfd (LHFGNBLO_003687): transcription-repair coupling factor (superfamily II helicase) [K03723; EC 5.6.2.4]

Name of this pathway: Nucleotide excision repair - Mesorhizobium sp. AR10
KEGG pathway mesu03420
Class: Genetic Information Processing > Replication and repair

Nucleotide excision repair (NER) is a mechanism to recognize and repair bulky DNA damage caused by compounds, environmental carcinogens, and exposure to UV-light. In humans hereditary defects in the NER pathway are linked to at least three diseases: xeroderma pigmentosum (XP), Cockayne syndrome (CS), and trichothiodystrophy (TTD). The repair of damaged DNA involves at least 30 polypeptides within two different sub-pathways of NER known as transcription-coupled repair (TCR-NER) and global genome repair (GGR-NER). TCR refers to the expedited repair of lesions located in the actively transcribed strand of genes by RNA polymerase II (RNAP II). In GGR-NER the first step of damage recognition involves XPC-hHR23B complex together with XPE complex (in prokaryotes, uvrAB complex). The following steps of GGR-NER and TCR-NER are similar.
